1502943.3 (emmamglass/ProbioticsAndWomensHealth): Pyrimidine metabolism
Organism: Veillonella seminalis
52 reactions and 46 genes.
The model file names no subsystems; reactions are grouped by the subsystem or pathway that their identifiers have in BiGG, VMH, KEGG or MetaCyc, so a group may be only a fragment of its pathway.
The model names genes by KEGG entries, such as loki:Lokiarch_40350. These are probably homologs, not this organism's own genes.

1. 5-Methylcytosine aminohydrolase, EC 3.5.4.1
   5-Methylcytosine + H2O + H+ ⇌ NH3 + Thymine  (cytosol)
   Genes: loki:Lokiarch_40350

2. Thymidine:Phosphate Deoxy-Alpha-D-Ribosyltransferase, EC 2.4.2.2, 2.4.2.4
   Phosphate + Thymidine ⇌ deoxyribose-1-phosphate + Thymine  (cytosol)
   Genes: faa:HMPREF0389_01010

3. 5,6-Dihydrothymine:NAD+ oxidoreductase, EC 1.3.1.1
   Dihydrothymine + NAD ⇌ NADH + H+ + Thymine  (cytosol)
   Genes: aar:Acear_0460

4. deoxyuridine:orthophosphate 2-deoxy-D-ribosyltransferase, EC 2.4.2.1, 2.4.2.23, 2.4.2.3
   Deoxyuridine + Phosphate ⇌ Uracil + deoxyribose-1-phosphate  (cytosol)
   Genes: faa:HMPREF0389_01010 or apv:Apar_0977

5. Uridine:Phosphate Alpha-D-Ribosyltransferase, EC 2.4.2.2, 2.4.2.3
   Uridine + Phosphate ⇌ Ribose 1-phosphate + Uracil  (cytosol)
   Genes: faa:HMPREF0389_01010

6. 5,6-Dihydrouracil:NAD+ oxidoreductase, EC 1.3.1.1
   Hydrouracil + NAD ⇌ NADH + H+ + Uracil  (cytosol)
   Genes: aar:Acear_0460

7. UMP diphosphorylase, EC 2.4.2.9
   Uracil + PRPP → PPi + H+ + UMP  (cytosol)
   Genes: vat:B7L28_05390 or vpr:Vpar_1234

8. Rxnqt-4150, EC 3.1.3.5
   UMP + H2O → Phosphate + Uridine  (cytosol)
   Genes: bana:BARAN1_0251 or plw:D5F53_27860 or gee:GM3708_2048 or vdn:NCTC11831_00846 or bpf:BpOF4_05935 or lys:LBYS11_07040

9. Cytidine Deaminase, EC 3.5.4.5
   H2O + H+ + Cytidine ⇌ NH3 + Uridine  (cytosol)
   Genes: cpho:CPHO_03910

10. Ump Kinase, EC 2.7.4.14, 2.7.4.22, 2.7.4.4
   ATP + H+ + UMP ⇌ ADP + UDP  (cytosol)
   Genes: vrm:44547418_00844 or vrm:44547418_00874

11. Cytidine:orthophosphate alpha-D-ribosyltransferase, EC 2.4.2.2
   Cytosine + Ribose 1-phosphate → Cytidine + Phosphate  (cytosol)
   Genes: faa:HMPREF0389_01010

12. Cytosine aminohydrolase, EC 3.5.4.1
   H2O + H+ + Cytosine → NH3 + Uracil  (cytosol)
   Genes: loki:Lokiarch_40350

13. 5'-Nucleotidase (Dcmp), EC 3.1.3.-, 3.1.3.5
   dCMP + H2O → Deoxycytidine + Phosphate  (cytosol)
   Genes: bana:BARAN1_0251 or vdn:NCTC11831_00268 or plw:D5F53_27860 or gee:GM3708_2048 or vdn:NCTC11831_00846 or bpf:BpOF4_05935 or lys:LBYS11_07040

14. Deoxycytidine aminohydrolase, EC 3.5.4.14, 3.5.4.5
   H2O + H+ + Deoxycytidine ⇌ NH3 + Deoxyuridine  (cytosol)
   Genes: cpho:CPHO_03910

15. Cytidine-5'-Monophosphate Phosphohydrolase, EC 3.1.3.5, 3.1.3.91
   CMP + H2O → Phosphate + Cytidine  (cytosol)
   Genes: bana:BARAN1_0251 or plw:D5F53_27860 or gee:GM3708_2048 or vdn:NCTC11831_00846 or bpf:BpOF4_05935 or lys:LBYS11_07040

16. Beta-ureidopropionase, EC 3.5.1.6
   3-Ureidopropanoate + H2O + 2 H+ → beta-Alanine + CO2 + NH3  (cytosol)
   Genes: selt:BCS37_10875 or rbn:RBXJA2T_00395

17. 3-Ureidoisobutyrate amidohydrolase, EC 3.5.1.6
   3-Ureidoisobutyrate + H2O + 2 H+ → L-3-Amino-isobutyrate + CO2 + NH3  (cytosol)
   Genes: selt:BCS37_10875 or rbn:RBXJA2T_00395

18. ATP:UDP phosphotransferase, EC 2.7.4.6
   ATP + UDP ⇌ ADP + UTP  (cytosol)
   Genes: dho:Dia5BBH33_09630

19. CTP synthase, EC 6.3.4.2
   UTP + H2O + ATP + L-Glutamine → CTP + ADP + Phosphate + L-Glutamate + 2 H+  (cytosol)
   Genes: vpr:Vpar_1584

20. ATP:CDP phosphotransferase, EC 2.7.4.6
   ATP + CDP ⇌ ADP + CTP  (cytosol)
   Genes: dho:Dia5BBH33_09630

21. Ctp Diphosphohydrolase (Diphosphate-Forming), EC 3.6.1.-, 3.6.1.65, 3.6.1.8
   CTP + H2O → PPi + CMP + 2 H+  (cytosol)
   Genes: aro:B0909_06290

22. Utp:Ammonia Ligase (Adp-Forming), EC 6.3.4.2
   ATP + NH3 + UTP → ADP + Phosphate + CTP + 2 H+  (cytosol)
   Genes: vpr:Vpar_1584

23. Uridine triphosphate pyrophosphohydrolase, EC 3.6.1.19, 3.6.1.8
   H2O + UTP → PPi + 2 H+ + UMP  (cytosol)
   Genes: aro:B0909_06290

24. Atp:2'-Deoxy-5-Hydroxymethylcytidine-5'-Diphosphate Phosphotransferase, EC 2.7.4.6
   2'-Deoxy-5-hydroxymethylcytidine-5'-diphosphate + ATP ⇌ 2'-Deoxy-5-hydroxymethylcytidine-5'-triphosphate + ADP  (cytosol)
   Genes: dho:Dia5BBH33_09630

25. 2',3'-Cyclic UMP 3'-nucleotidohydrolase, EC 3.1.4.16
   2',3'-Cyclic UMP + H2O ⇌ 3'-UMP + H+  (cytosol)
   Genes: plw:D5F53_27860 or gee:GM3708_2048

26. 3'-nucleotidase (3'-UMP), EC 3.1.3.6
   H2O + 3'-UMP → Phosphate + Uridine  (cytosol)
   Genes: plw:D5F53_27860 or gee:GM3708_2048

27. 2',3'-Cyclic CMP 3'-nucleotidohydrolase, EC 3.1.4.16
   2',3'-Cyclic CMP + H2O ⇌ 3'-CMP + H+  (cytosol)
   Genes: plw:D5F53_27860 or gee:GM3708_2048

28. 3'-nucleotidase (3'-cMP), EC 3.1.3.6
   H2O + 3'-CMP → Phosphate + Cytidine  (cytosol)
   Genes: plw:D5F53_27860 or gee:GM3708_2048

29. P1,P4-Bis(5'-Uridyl)-Tetraphosphate Uridylohydrolase, EC 3.6.1.17
   UppppU + H2O → UTP + H+ + UMP  (cytosol)
   Genes: pyw:PYWP30_01139

30. Dcmp Aminohydrolase, EC 3.5.4.12
   H2O + H+ + dCMP ⇌ NH3 + dUMP  (cytosol)
   Genes: vdn:NCTC11831_00982

31. 5,10-Methylenetetrahydrofolate:dUMP C-methyltransferase, EC 2.1.1.45
   5-10-Methylenetetrahydrofolate + dUMP → dTMP + Dihydrofolate  (cytosol)
   Genes: mhw:ACT01_05550

32. 5'-nucleotidase (dTMP), EC 3.1.3.35, 3.1.3.5
   H2O + dTMP → Phosphate + Thymidine  (cytosol)
   Genes: bana:BARAN1_0251 or vdn:NCTC11831_00268 or plw:D5F53_27860 or gee:GM3708_2048 or vdn:NCTC11831_00846 or bpf:BpOF4_05935 or lys:LBYS11_07040

33. Thymidylate Kinase, EC 2.7.4.12, 2.7.4.13, 2.7.4.9
   ATP + H+ + dTMP ⇌ ADP + dTDP  (cytosol)
   Genes: vdn:NCTC11831_01327

34. Dtdp Phosphotransferase, EC 2.7.4.6
   dTDP + ATP ⇌ TTP + ADP  (cytosol)
   Genes: dho:Dia5BBH33_09630

35. 5'-Nucleotidase (Dump), EC 3.1.3.5
   H2O + dUMP → Phosphate + Deoxyuridine  (cytosol)
   Genes: bana:BARAN1_0251 or vdn:NCTC11831_00268 or plw:D5F53_27860 or gee:GM3708_2048 or vdn:NCTC11831_00846 or bpf:BpOF4_05935 or lys:LBYS11_07040

36. ATP:dUMP phosphotransferase, EC 2.7.4.4, 2.7.4.9
   ATP + H+ + dUMP ⇌ ADP + dUDP  (cytosol)
   Genes: vdn:NCTC11831_01327

37. 2'-Deoxyuridine 5'-diphosphate:oxidized-thioredoxin, EC 1.17.4.1
   UDP + trdrd ⇌ dUDP + H2O + trdox  (cytosol)
   Genes: vdn:NCTC11831_01771 or vat:B7L28_08295 or roc:HF520_04790

38. Dudp Phosphotransferase, EC 2.7.4.6
   ATP + dUDP ⇌ dUTP + ADP  (cytosol)
   Genes: dho:Dia5BBH33_09630

39. Dutp Pyrophosphatase, EC 3.6.1.19, 3.6.1.23
   H2O + dUTP → PPi + 2 H+ + dUMP  (cytosol)
   Genes: gct:GC56T3_0826 or mhw:ACT01_09405 or vrm:44547418_00779

40. 2'-Deoxycytidine diphosphate:oxidized-thioredoxin 2'-oxidoreductase, EC 1.17.4.1
   CDP + trdrd ⇌ dCDP + H2O + trdox  (cytosol)
   Genes: vdn:NCTC11831_01771 or vat:B7L28_08295 or roc:HF520_04790

41. Dcdp Phosphotransferase, EC 2.7.4.6
   ATP + dCDP ⇌ dCTP + ADP  (cytosol)
   Genes: dho:Dia5BBH33_09630

42. Cytidylate Kinase, EC 2.7.4.14, 2.7.4.25
   ATP + H+ + dCMP ⇌ ADP + dCDP  (cytosol)
   Genes: vrm:44547418_00844

43. Thioredoxin Reductase (Nadph), EC 1.6.4.5, 1.8.1.9
   NADPH + H+ + trdox ⇌ NADP + trdrd  (cytosol)
   Genes: mana:MAMMFC1_01638 or gha:NCTC10459_00285 or mgi:Mflv_3670 or mgro:FZ046_18450

44. Udpglucose Pyrophosphohydrolase, EC 3.6.1.45, 3.6.1.8, 3.6.1.9
   H2O + UDP-glucose → 2 H+ + Glucose-1-phosphate + UMP  (cytosol)
   Genes: aro:B0909_06290

45. ODCase, EC 4.1.1.23
   Orotidylic acid + H+ → CO2 + UMP  (cytosol)
   Genes: vat:B7L28_02140

46. OPRT, EC 2.4.2.10
   PPi + H+ + Orotidylic acid ⇌ PRPP + Orotate  (cytosol)
   Genes: vdn:NCTC11831_00387 or acou:A5CBH24_14940

47. (S)-Dihydroorotate:Nad+ Oxidoreductase, EC 1.3.1.14, 1.3.3.2
   S-Dihydroorotate + NAD ⇌ Orotate + NADH + H+  (cytosol)
   Genes: vdn:NCTC11831_01373 or tsu:Tresu_2513

48. CARBPSYN-RXN, EC 6.3.5.5
   H2O + 2 ATP + L-Glutamine + H2CO3 → 2 ADP + Phosphate + L-Glutamate + 2 H+ + Carbamoylphosphate  (cytosol)
   Genes: haxi:HAALTHF_04080n or vpr:Vpar_0566 or vrm:44547418_00586

49. ASPCARBTRANS-RXN, EC 2.1.3.2
   L-Aspartate + Carbamoylphosphate → N-Carbamoyl-L-aspartate + Phosphate + H+  (cytosol)
   Genes: vat:B7L28_00165

50. Dihydroorotase, EC 3.5.2.3
   H+ + N-Carbamoyl-L-aspartate ⇌ H2O + S-Dihydroorotate  (cytosol)
   Genes: vat:B7L28_00170

51. Cytidylate Kinase, EC 2.7.4.14, 2.7.4.25
   ATP + CMP + H+ ⇌ ADP + CDP  (cytosol)
   Genes: vrm:44547418_00844

52. 3-Hydroxypropionate:Nadp+ Oxidoreductase, EC 1.1.1.-, 1.1.1.298
   Hydracrylic acid + NADP ⇌ 3-Oxopropanoate + NADPH + H+  (cytosol)
   Genes: stj:SALIVA_0753